One subsystem of Aliivibrio_salmonicida_A_A25_bc69__testmultiplegenomes_RAST_fbamodel_SEED_model (TheMEMOLab/SalmonMicrobialGenomeAtlas_SMGA), a genome-scale metabolic model of Aliivibrio salmonicida: 64 reactions and 37 genes.
The model file names no subsystems; reactions are grouped by the subsystem or pathway that their identifiers have in BiGG, VMH, KEGG or MetaCyc, so a group may be only a fragment of its pathway.

1. ATP:CMP phosphotransferase, EC 2.7.4.14, 2.7.4.25
   ATP + CMP + H+ <-> ADP + CDP  (cytosol_0)
   Genes: Aliivibrio_salmonicida_A_A25_bc69__testmultiplegenomes.RAST.CDS.2037

2. 2'-Deoxycytidine diphosphate:oxidized-thioredoxin 2'-oxidoreductase, EC 1.17.4.1
   CDP + trdrd -> H2O + dCDP + trdox  (cytosol_0)
   Genes: Aliivibrio_salmonicida_A_A25_bc69__testmultiplegenomes.RAST.CDS.1567 or Aliivibrio_salmonicida_A_A25_bc69__testmultiplegenomes.RAST.CDS.1566

3. ATP dCDP phosphotransferase, EC 2.7.4.6
   ATP + dCDP <-> ADP + dCTP  (cytosol_0)
   Genes: Aliivibrio_salmonicida_A_A25_bc69__testmultiplegenomes.RAST.CDS.616

4. dCTP:cytidine 5'-phosphotransferase, EC 2.7.1.48
   dCTP + Cytidine <-> CMP + H+ + dCDP  (cytosol_0)
   Genes: Aliivibrio_salmonicida_A_A25_bc69__testmultiplegenomes.RAST.CDS.2028

5. ATP dCMP phosphotransferase, EC 2.7.4.14, 2.7.4.25
   ATP + H+ + dCMP <-> ADP + dCDP  (cytosol_0)
   Genes: Aliivibrio_salmonicida_A_A25_bc69__testmultiplegenomes.RAST.CDS.2037

6. dCTP:uridine 5'-phosphotransferase, EC 2.7.1.48
   Uridine + dCTP <-> H+ + UMP + dCDP  (cytosol_0)
   Genes: Aliivibrio_salmonicida_A_A25_bc69__testmultiplegenomes.RAST.CDS.2028

7. dATP:uridine 5'-phosphotransferase, EC 2.7.1.48
   dATP + Uridine <-> H+ + UMP + dADP  (cytosol_0)
   Genes: Aliivibrio_salmonicida_A_A25_bc69__testmultiplegenomes.RAST.CDS.2028

8. Uridine 5'-monophosphate phosphohydrolase, EC 3.1.3.5
   H2O + UMP -> Phosphate + Uridine  (cytosol_0)
   Genes: (Aliivibrio_salmonicida_A_A25_bc69__testmultiplegenomes.RAST.CDS.2355 or Aliivibrio_salmonicida_A_A25_bc69__testmultiplegenomes.RAST.CDS.45) or (Aliivibrio_salmonicida_A_A25_bc69__testmultiplegenomes.RAST.CDS.3355 or Aliivibrio_salmonicida_A_A25_bc69__testmultiplegenomes.RAST.CDS.792 or Aliivibrio_salmonicida_A_A25_bc69__testmultiplegenomes.RAST.CDS.1100 or Aliivibrio_salmonicida_A_A25_bc69__testmultiplegenomes.RAST.CDS.1101) or Aliivibrio_salmonicida_A_A25_bc69__testmultiplegenomes.RAST.CDS.2355

9. dTTP:uridine 5'-phosphotransferase, EC 2.7.1.48
   Uridine + TTP -> H+ + UMP + dTDP  (cytosol_0)
   Genes: Aliivibrio_salmonicida_A_A25_bc69__testmultiplegenomes.RAST.CDS.2028

10. dGTP:uridine 5'-phosphotransferase, EC 2.7.1.48
   dGTP + Uridine <-> H+ + UMP + dGDP  (cytosol_0)
   Genes: Aliivibrio_salmonicida_A_A25_bc69__testmultiplegenomes.RAST.CDS.2028

11. ATP UMP phosphotransferase, EC 2.7.4.14, 2.7.4.22, 2.7.4.4
   ATP + H+ + UMP <-> ADP + UDP  (cytosol_0)
   Genes: Aliivibrio_salmonicida_A_A25_bc69__testmultiplegenomes.RAST.CDS.2260

12. dUTP:uridine 5'-phosphotransferase, EC 2.7.1.48
   Uridine + dUTP <-> H+ + UMP + dUDP  (cytosol_0)
   Genes: Aliivibrio_salmonicida_A_A25_bc69__testmultiplegenomes.RAST.CDS.2028

13. ITP:uridine 5'-phosphotransferase, EC 2.7.1.48
   ITP + Uridine <-> H+ + IDP + UMP  (cytosol_0)
   Genes: Aliivibrio_salmonicida_A_A25_bc69__testmultiplegenomes.RAST.CDS.2028

14. ITP:cytidine 5'-phosphotransferase, EC 2.7.1.48
   ITP + Cytidine <-> CMP + H+ + IDP  (cytosol_0)
   Genes: Aliivibrio_salmonicida_A_A25_bc69__testmultiplegenomes.RAST.CDS.2028

15. dUTP:cytidine 5'-phosphotransferase, EC 2.7.1.48
   dUTP + Cytidine <-> CMP + H+ + dUDP  (cytosol_0)
   Genes: Aliivibrio_salmonicida_A_A25_bc69__testmultiplegenomes.RAST.CDS.2028

16. ATP dUDP phosphotransferase, EC 2.7.4.6
   ATP + dUDP <-> ADP + dUTP  (cytosol_0)
   Genes: Aliivibrio_salmonicida_A_A25_bc69__testmultiplegenomes.RAST.CDS.616

17. ATP dUMP phosphotransferase, EC 2.7.4.4, 2.7.4.9
   ATP + H+ + dUMP <-> ADP + dUDP  (cytosol_0)
   Genes: Aliivibrio_salmonicida_A_A25_bc69__testmultiplegenomes.RAST.CDS.2010

18. dGTP:cytidine 5'-phosphotransferase, EC 2.7.1.48
   dGTP + Cytidine <-> CMP + H+ + dGDP  (cytosol_0)
   Genes: Aliivibrio_salmonicida_A_A25_bc69__testmultiplegenomes.RAST.CDS.2028

19. ATP dTDP phosphotransferase, EC 2.7.4.6
   ATP + dTDP <-> ADP + TTP  (cytosol_0)
   Genes: Aliivibrio_salmonicida_A_A25_bc69__testmultiplegenomes.RAST.CDS.616

20. dTTP:cytidine 5'-phosphotransferase, EC 2.7.1.48
   TTP + Cytidine -> CMP + H+ + dTDP  (cytosol_0)
   Genes: Aliivibrio_salmonicida_A_A25_bc69__testmultiplegenomes.RAST.CDS.2028

21. ATP:dTMP phosphotransferase, EC 2.7.4.12, 2.7.4.13, 2.7.4.9
   ATP + H+ + dTMP <-> ADP + dTDP  (cytosol_0)
   Genes: Aliivibrio_salmonicida_A_A25_bc69__testmultiplegenomes.RAST.CDS.2010

22. UTP:uridine 5'-phosphotransferase, EC 2.7.1.48
   UTP + Uridine -> UDP + H+ + UMP  (cytosol_0)
   Genes: Aliivibrio_salmonicida_A_A25_bc69__testmultiplegenomes.RAST.CDS.2028

23. Uridine phosphate alpha D ribosyltransferase, EC 2.4.2.2, 2.4.2.3
   Phosphate + Uridine <-> Uracil + Ribose 1-phosphate  (cytosol_0)
   Genes: Aliivibrio_salmonicida_A_A25_bc69__testmultiplegenomes.RAST.CDS.1087

24. UMP diphosphate phospho alpha D ribosyltransferase, EC 2.4.2.9
   Uracil + PRPP -> PPi + H+ + UMP  (cytosol_0)
   Genes: Aliivibrio_salmonicida_A_A25_bc69__testmultiplegenomes.RAST.CDS.2228

25. deoxyuridine:orthophosphate 2-deoxy-D-ribosyltransferase, EC 2.4.2.1, 2.4.2.23, 2.4.2.3
   Phosphate + Deoxyuridine <-> Uracil + deoxyribose-1-phosphate  (cytosol_0)
   Genes: Aliivibrio_salmonicida_A_A25_bc69__testmultiplegenomes.RAST.CDS.509 or Aliivibrio_salmonicida_A_A25_bc69__testmultiplegenomes.RAST.CDS.3347

26. thymidine phosphate deoxy alpha D ribosyltransferase, EC 2.4.2.2, 2.4.2.4
   Phosphate + Thymidine <-> Thymine + deoxyribose-1-phosphate  (cytosol_0)
   Genes: Aliivibrio_salmonicida_A_A25_bc69__testmultiplegenomes.RAST.CDS.507

27. GTP:uridine 5'-phosphotransferase, EC 2.7.1.48
   GTP + Uridine -> GDP + H+ + UMP  (cytosol_0)
   Genes: Aliivibrio_salmonicida_A_A25_bc69__testmultiplegenomes.RAST.CDS.2028

28. ATP:uridine 5'-phosphotransferase, EC 2.7.1.48
   ATP + Uridine -> ADP + H+ + UMP  (cytosol_0)
   Genes: Aliivibrio_salmonicida_A_A25_bc69__testmultiplegenomes.RAST.CDS.2028

29. dATP:cytidine 5'-phosphotransferase, EC 2.7.1.48
   dATP + Cytidine <-> CMP + H+ + dADP  (cytosol_0)
   Genes: Aliivibrio_salmonicida_A_A25_bc69__testmultiplegenomes.RAST.CDS.2028

30. ATP CDP phosphotransferase, EC 2.7.4.6
   ATP + CDP <-> ADP + CTP  (cytosol_0)
   Genes: Aliivibrio_salmonicida_A_A25_bc69__testmultiplegenomes.RAST.CDS.616

31. 2 Deoxyuridine 5 triphosphate oxydized thioredoxin 2 oxidoreductase, EC 1.17.4.2
   CTP + trdrd -> H2O + dCTP + trdox  (cytosol_0)
   Genes: Aliivibrio_salmonicida_A_A25_bc69__testmultiplegenomes.RAST.CDS.4153

32. CTP diphosphohydrolase diphosphate forming, EC 3.6.1.-, 3.6.1.65, 3.6.1.8
   H2O + CTP -> PPi + CMP + 2 H+  (cytosol_0)
   Genes: Aliivibrio_salmonicida_A_A25_bc69__testmultiplegenomes.RAST.CDS.2362

33. ATP 2 deoxy 5 hydroxymethylcytidine 5 diphosphate phosphotransferase, EC 2.7.4.6
   ATP + 2'-Deoxy-5-hydroxymethylcytidine-5'-diphosphate -> ADP + 2'-Deoxy-5-hydroxymethylcytidine-5'-triphosphate  (cytosol_0)
   Genes: Aliivibrio_salmonicida_A_A25_bc69__testmultiplegenomes.RAST.CDS.616

34. 2'-Deoxycytidine 5'-monophosphate phosphohydrolase, EC 3.1.3.-, 3.1.3.5
   H2O + dCMP -> Phosphate + Deoxycytidine  (cytosol_0)
   Genes: Aliivibrio_salmonicida_A_A25_bc69__testmultiplegenomes.RAST.CDS.2355 or (Aliivibrio_salmonicida_A_A25_bc69__testmultiplegenomes.RAST.CDS.792 or Aliivibrio_salmonicida_A_A25_bc69__testmultiplegenomes.RAST.CDS.3355 or Aliivibrio_salmonicida_A_A25_bc69__testmultiplegenomes.RAST.CDS.1100 or Aliivibrio_salmonicida_A_A25_bc69__testmultiplegenomes.RAST.CDS.1101) or (Aliivibrio_salmonicida_A_A25_bc69__testmultiplegenomes.RAST.CDS.2355 or Aliivibrio_salmonicida_A_A25_bc69__testmultiplegenomes.RAST.CDS.45)

35. Deoxycytidine aminohydrolase, EC 3.5.4.14, 3.5.4.5
   H2O + H+ + Deoxycytidine -> NH3 + Deoxyuridine  (cytosol_0)
   Genes: Aliivibrio_salmonicida_A_A25_bc69__testmultiplegenomes.RAST.CDS.1145

36. ATP:deoxyuridine 5'-phosphotransferase, EC 2.7.1.21
   ATP + Deoxyuridine -> ADP + H+ + dUMP  (cytosol_0)
   Genes: Aliivibrio_salmonicida_A_A25_bc69__testmultiplegenomes.RAST.CDS.984

37. 2 Deoxyuridine 5 monophosphate phosphohydrolase, EC 3.1.3.5
   H2O + dUMP -> Phosphate + Deoxyuridine  (cytosol_0)
   Genes: Aliivibrio_salmonicida_A_A25_bc69__testmultiplegenomes.RAST.CDS.2355 or Aliivibrio_salmonicida_A_A25_bc69__testmultiplegenomes.RAST.CDS.2355 or (Aliivibrio_salmonicida_A_A25_bc69__testmultiplegenomes.RAST.CDS.1100 or Aliivibrio_salmonicida_A_A25_bc69__testmultiplegenomes.RAST.CDS.1101 or Aliivibrio_salmonicida_A_A25_bc69__testmultiplegenomes.RAST.CDS.3355 or Aliivibrio_salmonicida_A_A25_bc69__testmultiplegenomes.RAST.CDS.792) or (Aliivibrio_salmonicida_A_A25_bc69__testmultiplegenomes.RAST.CDS.2355 or Aliivibrio_salmonicida_A_A25_bc69__testmultiplegenomes.RAST.CDS.45)

38. 5,10-Methylenetetrahydrofolate:dUMP C-methyltransferase, EC 2.1.1.45
   5-10-Methylenetetrahydrofolate + dUMP -> dTMP + Dihydrofolate  (cytosol_0)
   Genes: Aliivibrio_salmonicida_A_A25_bc69__testmultiplegenomes.RAST.CDS.456

39. Thymidylate 5'-phosphohydrolase, EC 3.1.3.35, 3.1.3.5
   H2O + dTMP -> Phosphate + Thymidine  (cytosol_0)
   Genes: (Aliivibrio_salmonicida_A_A25_bc69__testmultiplegenomes.RAST.CDS.45 or Aliivibrio_salmonicida_A_A25_bc69__testmultiplegenomes.RAST.CDS.2355) or (Aliivibrio_salmonicida_A_A25_bc69__testmultiplegenomes.RAST.CDS.3355 or Aliivibrio_salmonicida_A_A25_bc69__testmultiplegenomes.RAST.CDS.792 or Aliivibrio_salmonicida_A_A25_bc69__testmultiplegenomes.RAST.CDS.1101 or Aliivibrio_salmonicida_A_A25_bc69__testmultiplegenomes.RAST.CDS.1100) or Aliivibrio_salmonicida_A_A25_bc69__testmultiplegenomes.RAST.CDS.2355

40. ATP:thymidine 5'-phosphotransferase, EC 2.7.1.21
   ATP + Thymidine -> ADP + H+ + dTMP  (cytosol_0)
   Genes: Aliivibrio_salmonicida_A_A25_bc69__testmultiplegenomes.RAST.CDS.984

41. UDP glucose glucophosphohydrolase, EC 3.6.1.45, 3.6.1.8, 3.6.1.9
   H2O + UDP-glucose -> 2 H+ + Glucose-1-phosphate + UMP  (cytosol_0)
   Genes: Aliivibrio_salmonicida_A_A25_bc69__testmultiplegenomes.RAST.CDS.792

42. dCMP aminohydrolase, EC 3.5.4.12
   H2O + H+ + dCMP -> NH3 + dUMP  (cytosol_0)
   Genes: Aliivibrio_salmonicida_A_A25_bc69__testmultiplegenomes.RAST.CDS.4003

43. Orotidine 5 phosphate diphosphate phospho alpha D ribosyl transferase, EC 2.4.2.10
   PRPP + Orotate -> PPi + H+ + Orotidylic acid  (cytosol_0)
   Genes: Aliivibrio_salmonicida_A_A25_bc69__testmultiplegenomes.RAST.CDS.102

44. orotidine 5 phosphate carboxy lyase UMP forming, EC 4.1.1.23
   H+ + Orotidylic acid -> CO2 + UMP  (cytosol_0)
   Genes: Aliivibrio_salmonicida_A_A25_bc69__testmultiplegenomes.RAST.CDS.2031

45. (S)-Dihydroorotate amidohydrolase, EC 3.5.2.3
   H2O + S-Dihydroorotate <-> H+ + N-Carbamoyl-L-aspartate  (cytosol_0)
   Genes: Aliivibrio_salmonicida_A_A25_bc69__testmultiplegenomes.RAST.CDS.3334

46. 2',3'-Cyclic CMP 3'-nucleotidohydrolase, EC 3.1.4.16
   H2O + 2',3'-Cyclic CMP -> H+ + 3'-CMP  (cytosol_0)
   Genes: Aliivibrio_salmonicida_A_A25_bc69__testmultiplegenomes.RAST.CDS.1100 or Aliivibrio_salmonicida_A_A25_bc69__testmultiplegenomes.RAST.CDS.1101 or Aliivibrio_salmonicida_A_A25_bc69__testmultiplegenomes.RAST.CDS.296

47. Cytidine-5'-monophosphate phosphohydrolase, EC 3.1.3.5, 3.1.3.91
   H2O + CMP -> Phosphate + Cytidine  (cytosol_0)
   Genes: (Aliivibrio_salmonicida_A_A25_bc69__testmultiplegenomes.RAST.CDS.2355 or Aliivibrio_salmonicida_A_A25_bc69__testmultiplegenomes.RAST.CDS.45) or (Aliivibrio_salmonicida_A_A25_bc69__testmultiplegenomes.RAST.CDS.3355 or Aliivibrio_salmonicida_A_A25_bc69__testmultiplegenomes.RAST.CDS.792 or Aliivibrio_salmonicida_A_A25_bc69__testmultiplegenomes.RAST.CDS.1101 or Aliivibrio_salmonicida_A_A25_bc69__testmultiplegenomes.RAST.CDS.1100) or Aliivibrio_salmonicida_A_A25_bc69__testmultiplegenomes.RAST.CDS.2355

48. GTP:cytidine 5'-phosphotransferase, EC 2.7.1.-, 2.7.1.48
   GTP + Cytidine -> GDP + CMP + H+  (cytosol_0)
   Genes: Aliivibrio_salmonicida_A_A25_bc69__testmultiplegenomes.RAST.CDS.2028

49. ATP:cytidine 5'-phosphotransferase, EC 2.7.1.-, 2.7.1.213, 2.7.1.48
   ATP + Cytidine -> ADP + CMP + H+  (cytosol_0)
   Genes: Aliivibrio_salmonicida_A_A25_bc69__testmultiplegenomes.RAST.CDS.2028

50. UTP:cytidine 5'-phosphotransferase, EC 2.7.1.48
   UTP + Cytidine -> UDP + CMP + H+  (cytosol_0)
   Genes: Aliivibrio_salmonicida_A_A25_bc69__testmultiplegenomes.RAST.CDS.2028

51. Cytidine aminohydrolase, EC 3.5.4.5
   H2O + H+ + Cytidine -> NH3 + Uridine  (cytosol_0)
   Genes: Aliivibrio_salmonicida_A_A25_bc69__testmultiplegenomes.RAST.CDS.1145

52. 2',3'-Cyclic UMP 3'-nucleotidohydrolase, EC 3.1.4.16
   H2O + 2',3'-Cyclic UMP -> H+ + 3'-UMP  (cytosol_0)
   Genes: Aliivibrio_salmonicida_A_A25_bc69__testmultiplegenomes.RAST.CDS.1100 or Aliivibrio_salmonicida_A_A25_bc69__testmultiplegenomes.RAST.CDS.1101 or Aliivibrio_salmonicida_A_A25_bc69__testmultiplegenomes.RAST.CDS.296

53. 5-Methylcytosine aminohydrolase, EC 3.5.4.1
   H2O + H+ + 5-Methylcytosine -> NH3 + Thymine  (cytosol_0)
   Genes: Aliivibrio_salmonicida_A_A25_bc69__testmultiplegenomes.RAST.CDS.517

54. hydrogen carbonate L glutamine amido ligase ADP forming carbamate phosphorylating, EC 6.3.5.5
   H2O + 2 ATP + L-Glutamine + H2CO3 -> 2 ADP + Phosphate + L-Glutamate + 2 H+ + Carbamoylphosphate  (cytosol_0)
   Genes: Aliivibrio_salmonicida_A_A25_bc69__testmultiplegenomes.RAST.CDS.470 and Aliivibrio_salmonicida_A_A25_bc69__testmultiplegenomes.RAST.CDS.469

55. Carbamoyl-phosphate:L-aspartate carbamoyltransferase, EC 2.1.3.2
   L-Aspartate + Carbamoylphosphate -> Phosphate + H+ + N-Carbamoyl-L-aspartate  (cytosol_0)
   Genes: Aliivibrio_salmonicida_A_A25_bc69__testmultiplegenomes.RAST.CDS.392 or Aliivibrio_salmonicida_A_A25_bc69__testmultiplegenomes.RAST.CDS.391

56. Cytidine 5 monophosphate phosphoribohydrolase, EC 3.2.2.10
   H2O + CMP <-> ribose-5-phosphate + Cytosine  (cytosol_0)
   Genes: Aliivibrio_salmonicida_A_A25_bc69__testmultiplegenomes.RAST.CDS.585 or Aliivibrio_salmonicida_A_A25_bc69__testmultiplegenomes.RAST.CDS.584

57. Cytosine aminohydrolase, EC 3.5.4.1
   H2O + H+ + Cytosine -> NH3 + Uracil  (cytosol_0)
   Genes: Aliivibrio_salmonicida_A_A25_bc69__testmultiplegenomes.RAST.CDS.517

58. 2 Deoxyuridine 5 diphosphate oxidized thioredoxin 2 oxidoreductase, EC 1.17.4.1
   UDP + trdrd -> H2O + dUDP + trdox  (cytosol_0)
   Genes: Aliivibrio_salmonicida_A_A25_bc69__testmultiplegenomes.RAST.CDS.1567 or Aliivibrio_salmonicida_A_A25_bc69__testmultiplegenomes.RAST.CDS.1566

59. NADPH oxidized thioredoxin oxidoreductase, EC 1.6.4.5, 1.8.1.9
   NADP + trdrd -> NADPH + H+ + trdox  (cytosol_0)
   Genes: Aliivibrio_salmonicida_A_A25_bc69__testmultiplegenomes.RAST.CDS.1918

60. ATP UDP phosphotransferase, EC 2.7.4.6
   ATP + UDP <-> ADP + UTP  (cytosol_0)
   Genes: Aliivibrio_salmonicida_A_A25_bc69__testmultiplegenomes.RAST.CDS.616

61. Uridine triphosphate pyrophosphohydrolase, EC 3.6.1.19, 3.6.1.8
   H2O + UTP -> PPi + 2 H+ + UMP  (cytosol_0)
   Genes: Aliivibrio_salmonicida_A_A25_bc69__testmultiplegenomes.RAST.CDS.2362

62. UTP L glutamine amido ligase ADP forming, EC 6.3.4.2
   H2O + ATP + L-Glutamine + UTP -> ADP + Phosphate + L-Glutamate + CTP + 2 H+  (cytosol_0)
   Genes: Aliivibrio_salmonicida_A_A25_bc69__testmultiplegenomes.RAST.CDS.2361

63. 2 Deoxyuridine 5 triphosphate oxydized thioredoxin 2 oxidoreductase, EC 1.17.4.2
   UTP + trdrd -> H2O + dUTP + trdox  (cytosol_0)
   Genes: Aliivibrio_salmonicida_A_A25_bc69__testmultiplegenomes.RAST.CDS.4153

64. UTP:ammonia ligase(ADP-forming), EC 6.3.4.2
   ATP + NH3 + UTP -> ADP + Phosphate + CTP + 2 H+  (cytosol_0)
   Genes: Aliivibrio_salmonicida_A_A25_bc69__testmultiplegenomes.RAST.CDS.2361

Subsystem: Pyrimidine metabolism